Purine metabolism in Hoylesella saccharolytica F0055
Subsystem of 1127699.140 (emmamglass/ProbioticsAndWomensHealth), a genome-scale metabolic model of Hoylesella saccharolytica F0055. It holds 69 reactions and 63 genes.
The model file names no subsystems; reactions are grouped by the subsystem or pathway that their identifiers have in BiGG, VMH, KEGG or MetaCyc, so a group may be only a fragment of its pathway.
The model names genes by KEGG entries, such as peo:AS203_09005. These are probably homologs, not this organism's own genes.

- H2O + AMP => Adenosine + Phosphate in the cytosol. 5'-Nucleotidase (EC 3.1.3.5), encoded by peo:AS203_09005 or peo:AS203_01950 or tbe:Trebr_0065 or lyd:D7I47_05105 or gav:C5O27_18825.
- Phosphate + Adenosine <=> Adenine + Ribose 1-phosphate in the cytosol. Purine Nucleoside Phosphorylase (EC 2.4.2.1), encoded by peo:AS203_02085.
- Adenine + deoxyribose-1-phosphate => Phosphate + Deoxyadenosine in the cytosol. Deoxyadenosine:orthophosphate ribosyltransferase (EC 2.4.2.1), encoded by peo:AS203_02085.
- PRPP + Adenine => PPi + AMP + H+ in the cytosol. ADENPRIBOSYLTRAN-RXN (EC 2.4.2.7, 2.4.2.8), encoded by peo:AS203_11930 or pro:HMPREF0669_01106.
- HYXN + Ribose 1-phosphate => Phosphate + Inosine in the cytosol. Inosine:Phosphate Alpha-D-Ribosyltransferase (EC 2.4.2.1, 2.4.2.15), encoded by peo:AS203_02085.
- H2O + IMP <=> Inosine + Phosphate in the cytosol. 5'-AMP nucleotidase (EC 3.1.3.5, 3.1.3.99), encoded by peo:AS203_09005 or peo:AS203_01950 or tbe:Trebr_0065 or lyd:D7I47_05105 or gav:C5O27_18825.
- XAN + Ribose 1-phosphate => Phosphate + Xanthosine in the cytosol. Xanthosine:Orthophosphate Ribosyltransferase (EC 2.4.2.-, 2.4.2.1), encoded by peo:AS203_02085.
- Guanine + Ribose 1-phosphate => Phosphate + Guanosine in the cytosol. Purine Nucleoside Phosphorylase (EC 2.4.2.1, 2.4.2.15), encoded by peo:AS203_02085.
- GMP + H2O <=> Guanosine + Phosphate in the cytosol. 5'-AMP nucleotidase (EC 3.1.3.5), encoded by peo:AS203_09005 or peo:AS203_01950 or tbe:Trebr_0065 or lyd:D7I47_05105 or gav:C5O27_18825.
- dAMP + H2O => Deoxyadenosine + Phosphate in the cytosol. 2'-Deoxyadenosine 5'-monophosphate phosphohydrolase (EC 3.1.3.5), encoded by peo:AS203_09005 or peo:AS203_01950 or tbe:Trebr_0065 or lyd:D7I47_05105 or gav:C5O27_18825.
- ADPribose + H2O => AMP + 2 H+ + ribose-5-phosphate in the cytosol. Adp-Ribose Pyrophosphatase (EC 3.6.1.-, 3.6.1.13, 3.6.1.21), encoded by bsa:Bacsa_2349.
- Guanosine 3',5'-bis(diphosphate) + H2O => PPi + GDP in the cytosol. Guanosine-3',5'-bis(diphosphate) 3'-pyrophosphohydrolase (EC 3.1.7.2), encoded by peo:AS203_01975 or peo:AS203_02140.
- ATP + GTP <=> Guanosine 5'-triphosphate,3'-diphosphate + AMP + 2 H+ in the cytosol. Gtp Diphosphokinase (EC 2.7.6.5), encoded by peo:AS203_01975 or peo:AS203_02140.
- (S)-(+)-allantoin + H2O => Allantoate + H+ in the cytosol. Allantoinase (EC 3.5.2.5), encoded by pcr:Pcryo_1919.
- APS + ATP => Sulfate + AppppA + H+ in the cytosol. APS:ATP adenylyltransferase (EC 2.7.7.53), encoded by dma:DMR_24830 or mdu:MDUV_43190.
- H2O + AppppA <=> 2 ADP in the cytosol. Bis(5'-Nucleosyl)-Tetraphosphatase (Symmetrical) (EC 3.6.1.41), encoded by cace:CACET_c38350.
- ATP + ADP => Phosphate + H+ + AppppA in the cytosol. ADP:ATP adenylyltransferase (EC 2.7.7.53), encoded by dma:DMR_24830 or mdu:MDUV_43190.
- H2O + ATP => ADP + Phosphate + H+ in the cytosol. 3.6.4.9-RXN (EC 3.6.1.15, 3.6.1.3, 3.6.1.5), encoded by peo:AS203_09430 or nar:Saro_3504 or scs:Sta7437_4790 or cfm:BJL90_02685 or efa:EF0298.
- ATP => cAMP + PPi + H+ in the cytosol. Adenylate Cyclase, Nucleus (EC 4.6.1.1), encoded by cyc:PCC7424_5004 or poc:NCTC13071_02569 or bof:FQV39_14950 or ter:Tery_3412 or marb:CJ263_19585.
- H2O + cAMP => AMP + H+ in the cytosol. Adenosine 3',5'-Phosphate 5'-Nucleotidohydrolase, Nucleus (EC 3.1.4.17, 3.1.4.53), encoded by moi:MOVS_01875 or aalg:AREALGSMS7_03942 or nga:Ngar_c25140 or lcp:LC55x_3264 or hak:KO116_02793 or tee:Tel_05955.
- GTP => cGMP + PPi + H+ in the cytosol. Guanylate Cyclase, Nucleus (EC 4.6.1.1, 4.6.1.2), encoded by cyc:PCC7424_5004 or poc:NCTC13071_02569 or bof:FQV39_14950 or ter:Tery_3412 or marb:CJ263_19585.
- Guanine + PRPP => PPi + H+ + GMP in the cytosol. Diphosphate 5-Phospho-Alpha-D-Ribosyltransferase (EC 2.4.2.22, 2.4.2.7, 2.4.2.8), encoded by peo:AS203_08810 or peo:AS203_11930 or pro:HMPREF0669_01106.
- ATP + H+ + GMP <=> ADP + GDP in the cytosol. Guanylate Kinase (EC 2.7.4.8), encoded by peo:AS203_10590.
- PPi + APS => ATP + Sulfate in the cytosol. Sulfate Adenylyltransferase (EC 2.7.7.4), encoded by fte:Fluta_3921 or gxl:H845_1736 or gur:Gura_3828 or cad:Curi_c25190 or cfm:BJL90_12025 or swp:swp_1589 or bob:GN304_01215.
- dITP + H2O => dIMP + PPi + 2 H+ in the cytosol. 2'-Deoxyinosine-5'-triphosphate pyrophosphohydrolase (EC 3.6.1.-, 3.6.1.19), encoded by bvu:BVU_2575 or poc:NCTC13071_00775.
- XTP + H2O => PPi + 2 H+ + XMP in the cytosol. XTP pyrophosphohydrolase (EC 3.6.1.-, 3.6.1.19, 3.6.1.66), encoded by bvu:BVU_2575 or poc:NCTC13071_00775.
- XMP + H2O => Xanthosine + Phosphate in the cytosol. Xanthosine 5'-Phosphate Phosphohydrolase (EC 3.1.3.5), encoded by peo:AS203_09005 or peo:AS203_01950 or tbe:Trebr_0065 or lyd:D7I47_05105 or gav:C5O27_18825.
- H2O + NAD + IMP <=> NADH + H+ + XMP in the cytosol. IMP dehydrogenase (EC 1.1.1.205), encoded by poc:NCTC13071_00691 or mig:Metig_1011.
- ATP + NH3 + XMP => PPi + AMP + 3 H+ + GMP in the cytosol. Gmp Synthetase (EC 6.3.4.1, 6.3.5.2), encoded by peo:AS203_04955.
- H2O + ATP + L-Glutamine + XMP => PPi + AMP + L-Glutamate + 3 H+ + GMP in the cytosol. GMP synthase (EC 6.3.5.2), encoded by peo:AS203_04955.
- H2O + GTP => PPi + 2 H+ + GMP in the cytosol. GTP diphosphohydrolase (diphosphate-forming) (EC 3.6.1.19, 3.6.1.8), encoded by bvu:BVU_2575 or poc:NCTC13071_00775.
- ITP + H2O => PPi + 2 H+ + IMP in the cytosol. Inosine 5'-triphosphate pyrophosphohydrolase (EC 3.6.1.-, 3.6.1.19, 3.6.1.8), encoded by bvu:BVU_2575 or poc:NCTC13071_00775.
- GTP + L-Aspartate + IMP => Adenylosuccinate + Phosphate + GDP + 2 H+ in the cytosol. ADENYLOSUCCINATE-SYNTHASE-RXN (EC 6.3.4.4), encoded by pru:PRU_0986.
- Adenylosuccinate <=> AMP + Fumarate in the cytosol. 6-N-(1,2-dicarboxyethyl)AMP AMP-lyase (EC 4.3.2.2), encoded by pmz:HMPREF0659_A6153.
- SAICAR <=> Fumarate + AICAR in the cytosol. 6-N-(1,2-Dicarboxyethyl)Amp Amp-Lyase (EC 4.3.2.2), encoded by pmz:HMPREF0659_A6153.
- 10-Formyltetrahydrofolate + AICAR <=> Tetrahydrofolate + FAICAR in the cytosol. 10-Formyltetrahydrofolate:5'-phosphoribosyl-5-amino-4- (EC 2.1.2.3), encoded by alq:C7Y71_005445 or peo:AS203_08985.
- 10-Formyltetrahydrofolate + GAR <=> H+ + Tetrahydrofolate + N-Formyl-GAR in the cytosol. Phosphoribosylglycinamide Formyltransferase (EC 2.1.2.2), encoded by pit:PIN17_A1124.
- H2O + ATP + L-Glutamine + N-Formyl-GAR => 5'-Phosphoribosylformylglycinamidine + ADP + Phosphate + L-Glutamate + H+ in the cytosol. Phosphoribosylformylglycinamidine Synthase (EC 6.3.5.3), encoded by peo:AS203_10270.
- ATP + 5'-Phosphoribosylformylglycinamidine <=> AIR + ADP + Phosphate + H+ in the cytosol. Phosphoribosylformylglycinamidine Cyclo-Ligase (EC 6.3.3.1), encoded by pru:PRU_0720.
- 5'-Phosphoribosyl-4-carboxy-5-aminoimidazole + H+ <=> CO2 + AIR in the cytosol. 1-(5-Phospho-D-ribosyl)-5-amino-4-imidazolecarboxylate carboxy-lyase (EC 4.1.1.21), no gene assigned.
- FAICAR => IMP + H2O in the cytosol. IMP 1,2-hydrolase (decyclizing) (EC 2.1.2.3, 3.5.4.10), encoded by alq:C7Y71_005445 or peo:AS203_08985.
- deoxyribose-1-phosphate + Guanine => Phosphate + Deoxyguanosine in the cytosol. Deoxyguanosine:orthophosphate ribosyltransferase (EC 2.4.2.1, 2.4.2.4), encoded by peo:AS203_02085.
- H2O + dGTP <=> Triphosphate + Deoxyguanosine + H+ in the cytosol. dGTP triphosphohydrolase (EC 3.1.5.1), encoded by peo:AS203_12040.
- HYXN + deoxyribose-1-phosphate => Deoxyinosine + Phosphate in the cytosol. Deoxyinosine:orthophosphate ribosyltransferase (EC 2.4.2.1, 2.4.2.4), encoded by peo:AS203_02085.
- GDP + Phosphoenolpyruvate + H+ <=> Pyruvate + GTP in the cytosol. GTP:pyruvate 2-O-phosphotransferase (EC 2.7.1.40), encoded by peo:AS203_08800.
- Phosphoenolpyruvate + H+ + dGDP <=> Pyruvate + dGTP in the cytosol. dATP:pyruvate O2-phosphotransferase (EC 2.7.1.40), encoded by peo:AS203_08800.
- dADP + Phosphoenolpyruvate + H+ <=> dATP + Pyruvate in the cytosol. dATP:pyruvate 2-O-phosphotransferase (EC 2.7.1.40), encoded by peo:AS203_08800.
- ATP + trdrd <=> H2O + dATP + trdox in the cytosol. 2'-Deoxyadenosine 5'-Triphosphate:Oxydized-Thioredoxin 2'-Oxidoreductase (EC 1.17.4.2), encoded by cfm:BJL90_04050.
- GDP + trdrd <=> H2O + dGDP + trdox in the cytosol. 2'-Deoxyguanosine 5'-diphosphate:oxidized-thioredoxin (EC 1.17.4.1), encoded by peo:AS203_06495.
- ATP + H+ + dGMP <=> dGDP + ADP in the cytosol. Dgmp Phosphotransferase (EC 2.7.4.12, 2.7.4.8), encoded by peo:AS203_10590.
- ADP + trdrd <=> H2O + dADP + trdox in the cytosol. 2'-Deoxyadenosine 5'-diphosphate:oxidized-thioredoxin (EC 1.17.4.1), encoded by peo:AS203_06495.
- ATP + H+ + dAMP <=> ADP + dADP in the cytosol. Atp:Damp Phosphotransferase (EC 2.7.4.11, 2.7.4.3), encoded by peo:AS203_08960.
- GTP + trdrd <=> H2O + dGTP + trdox in the cytosol. 2'-Deoxyguanosine 5'-Triphosphate:Oxydized-Thioredoxin 2'-Oxidoreductase (EC 1.17.4.2), encoded by cfm:BJL90_04050.
- dGTP + H2O => PPi + 2 H+ + dGMP in the cytosol. 2'-Deoxyguanosine 5'-triphosphate diphosphohydrolase (EC 3.6.1.-, 3.6.1.19), encoded by bvu:BVU_2575 or poc:NCTC13071_00775.
- dGMP + H2O => Deoxyguanosine + Phosphate in the cytosol. 2'-Deoxyguanosine 5'-monophosphate phosphohydrolase (EC 3.1.3.5), encoded by peo:AS203_09005 or peo:AS203_01950 or tbe:Trebr_0065 or lyd:D7I47_05105 or gav:C5O27_18825.
- 5-Amino-4-imidazolecarboxyamide + PRPP => AICAR + PPi + H+ in the cytosol. 1-(5'-Phosphoribosyl)-5-Amino-4-Imidazolecarboxamide:Pyrophosphate Phosphoribosyltransferase (EC 2.4.2.7), encoded by peo:AS203_11930.
- ATP + APS <=> ADP + 3-phosphoadenylylsulfate + H+ in the cytosol. Adenylylsulfate Kinase (EC 2.7.1.25), encoded by gxl:H845_1736 or gur:Gura_3828 or cad:Curi_c25190 or cfm:BJL90_12025 or bob:GN304_01215.
- ATP + AMP + H+ <=> 2 ADP in the cytosol. Adenylokinase (EC 2.7.4.3), encoded by peo:AS203_08960.
- H2O + L-Glutamine + PRPP => 5-Phosphoribosylamine + PPi + L-Glutamate + H+ in the cytosol. Glutamine Ribosylpyrophosphate 5-Phosphate Amidotransferase (EC 2.4.2.14), encoded by peo:AS203_04410.
- ATP + Glycine + 5-Phosphoribosylamine => ADP + Phosphate + H+ + GAR in the cytosol. Phosphoribosylglycinamide Synthetase (EC 6.3.4.13), encoded by pmz:HMPREF0659_A6752.
- 5'-Phosphoribosyl-4-carboxy-5-aminoimidazole + ATP + L-Aspartate => SAICAR + ADP + Phosphate + 2 H+ in the cytosol. Phosphoribosylaminoimidazole-Succinocarboxamide Synthetase (EC 6.3.2.6), encoded by pdn:HMPREF9137_0104.
- 5'-Phosphoribosyl-4-carboxy-5-aminoimidazole => 5-phosphoribosyl-5-carboxyaminoimidazole + H+ in the cytosol. 5-carboxyamino-1-(5-phospho-D-ribosyl)imidazole carboxymutase (EC 5.4.99.18), encoded by peo:AS203_11005.
- H2O + H+ + Guanine => NH3 + XAN in the cytosol. Guanine Deaminase (EC 3.5.4.3), encoded by peo:AS203_01020.
- XAN + PRPP => PPi + H+ + XMP in the cytosol. Xmp:Pyrophosphate Phosphoribosyltransferase (EC 2.4.2.22, 2.4.2.8), encoded by peo:AS203_08810 or pro:HMPREF0669_01106.
- PRPP + HYXN => PPi + H+ + IMP in the cytosol. Hypoxanthine Phosphoribosyltransferase (EC 2.4.2.8), encoded by pro:HMPREF0669_01106.
- 2',3'-Cyclic GMP + H2O <=> Gp + H+ in the cytosol. 2',3'-Cyclic GMP 3'-nucleotidohydrolase (EC 3.1.4.16), encoded by peo:AS203_04765.
- H2O + Gp => Phosphate + Guanosine in the cytosol. 3'-nucleotidase (GMP) (EC 3.1.3.6), encoded by peo:AS203_04765.
- 2',3'-Cyclic AMP + H2O <=> 3'-AMP + H+ in the cytosol. 2',3'-Cyclic AMP 3'-nucleotidohydrolase (EC 3.1.4.16), encoded by peo:AS203_04765.
- H2O + 3'-AMP => Phosphate + Adenosine in the cytosol. 3'-Adenosine monophosphate phosphohydrolase (EC 3.1.3.6), encoded by peo:AS203_04765.

Genes: alq:C7Y71_005445, peo:AS203_08985, peo:AS203_09005, peo:AS203_01950, tbe:Trebr_0065, lyd:D7I47_05105, gav:C5O27_18825, bsa:Bacsa_2349, pit:PIN17_A1124, peo:AS203_01975, peo:AS203_02140, pcr:Pcryo_1919, peo:AS203_10590, poc:NCTC13071_00691, mig:Metig_1011, dma:DMR_24830, mdu:MDUV_43190, peo:AS203_09430, nar:Saro_3504, scs:Sta7437_4790, cfm:BJL90_02685, efa:EF0298, cyc:PCC7424_5004, poc:NCTC13071_02569, bof:FQV39_14950, ter:Tery_3412, marb:CJ263_19585, peo:AS203_08810, pro:HMPREF0669_01106, peo:AS203_11930, moi:MOVS_01875, aalg:AREALGSMS7_03942, nga:Ngar_c25140, lcp:LC55x_3264, hak:KO116_02793, tee:Tel_05955, fte:Fluta_3921, gxl:H845_1736, gur:Gura_3828, cad:Curi_c25190, cfm:BJL90_12025, swp:swp_1589, bob:GN304_01215, peo:AS203_10270, bvu:BVU_2575, poc:NCTC13071_00775, peo:AS203_02085, peo:AS203_08800, pru:PRU_0720, cace:CACET_c38350, pru:PRU_0986, peo:AS203_06495, peo:AS203_08960, peo:AS203_04410, peo:AS203_12040, pdn:HMPREF9137_0104, peo:AS203_11005, peo:AS203_01020, pmz:HMPREF0659_A6752, peo:AS203_04765, peo:AS203_04955, pmz:HMPREF0659_A6153, cfm:BJL90_04050